SRR9205933.asm1 (Gibbons-Lab/2021_microbiome_course_data): Anaplerotic Reactions
Organism: an organism or community that the file does not name
4 reactions and 4 genes.
The model file names no subsystems; reactions are grouped by the subsystem or pathway that their identifiers have in BiGG, VMH, KEGG or MetaCyc, so a group may be only a fragment of its pathway.

reaction | equation | compartment | EC | gene rule | PMID
ME1: Malic enzyme (NAD) | L-Malate + NAD+ → CO2 + NADH + Pyruvate | cytosol | 1.1.1.38, 1.1.1.39 | k141_69_145 | -
ME2: Malic enzyme (NADP) | L-Malate + NADP+ → CO2 + NADPH + Pyruvate | cytosol | 1.1.1.40 | k141_69_145 | -
PPA: Inorganic diphosphatase | H2O + Diphosphate → H+ + 2 Phosphate | cytosol | 3.6.1.1 | k141_13_191 or k141_71_35 | -
PPCK: Phosphoenolpyruvate carboxykinase | ATP + Oxaloacetate → ADP + CO2 + Phosphoenolpyruvate | cytosol | 4.1.1.49 | k141_48_228 | -